Path2Models BMID000000142496: genome-scale metabolic model of Tistrella mobilis (strain KA081020-065)
Generated automatically from KEGG and MetaCyc with the SuBliMinaL Toolbox for the Path2Models project (PMID 24180668). The file also holds 1143 placeholder transport steps without genes, one for each metabolite, which are not listed.

The model has 1097 reactions, 2228 metabolites and 853 genes. Metabolites by compartment: intracellular 1098, extracellular 1097, biomass 33.
The model assigns no subsystems; reactions are grouped by the KEGG pathway of their KEGG reaction, so a group may be only a fragment of its pathway. Arrows are two-way because the pipeline did not curate directions.

Subsystems (reactions, genes):
- Purine metabolism: 78, 65
- Arginine and proline metabolism: 46, 54
- Porphyrin and chlorophyll metabolism: 46, 38
- Pyrimidine metabolism: 45, 45
- Fatty acid biosynthesis: 44, 27
- Glycolysis / Gluconeogenesis: 37, 49
- Pyruvate metabolism: 37, 69
- Carbon fixation pathways in prokaryotes: 37, 90
- Cysteine and methionine metabolism: 37, 34
- Glyoxylate and dicarboxylate metabolism: 33, 59
- Valine, leucine and isoleucine degradation: 31, 51
- Alanine, aspartate and glutamate metabolism: 31, 38
- Phenylalanine, tyrosine and tryptophan biosynthesis: 31, 21
- Glycine, serine and threonine metabolism: 29, 41
- Methane metabolism: 28, 50
- Citrate cycle (TCA cycle): 25, 46
- Starch and sucrose metabolism: 24, 20
- Valine, leucine and isoleucine biosynthesis: 24, 32
- Amino sugar and nucleotide sugar metabolism: 23, 19
- Reactions with no subsystem: 23, 71
- Ubiquinone and other terpenoid-quinone biosynthesis: 23, 15
- Phenylalanine metabolism: 23, 48
- Butanoate metabolism: 22, 59
- Aminoacyl-tRNA biosynthesis: 22, 32
- Propanoate metabolism: 21, 38
- Carbon fixation in photosynthetic organisms: 20, 18
- Pentose phosphate pathway: 20, 15
- Fatty acid degradation: 20, 32
- Benzoate degradation: 19, 41
- One carbon pool by folate: 19, 14
- Pantothenate and CoA biosynthesis: 18, 26
- Glycerophospholipid metabolism: 18, 19
- Terpenoid backbone biosynthesis: 17, 16
- Tyrosine metabolism: 17, 21
- Nitrogen metabolism: 17, 35
- Lipopolysaccharide biosynthesis: 17, 13
- Nicotinate and nicotinamide metabolism: 17, 15
- Folate biosynthesis: 17, 14
- Glutathione metabolism: 16, 29
- Lysine biosynthesis: 15, 16
- Vitamin B6 metabolism: 15, 9
- Biotin metabolism: 15, 16
- Fructose and mannose metabolism: 14, 9
- Fatty acid elongation: 14, 23
- Sulfur metabolism: 14, 14
- Peptidoglycan biosynthesis: 14, 10
- Chlorocyclohexane and chlorobenzene degradation: 14, 10
- Aminobenzoate degradation: 12, 28
- Histidine metabolism: 12, 15
- beta-Alanine metabolism: 11, 17
- Cyanoamino acid metabolism: 11, 20
- Biosynthesis of unsaturated fatty acids: 10, 21
- Tryptophan metabolism: 10, 39
- Geraniol degradation: 10, 14
- Riboflavin metabolism: 10, 9
- Galactose metabolism: 9, 7
- Selenocompound metabolism: 9, 14
- Thiamine metabolism: 9, 11
- C5-Branched dibasic acid metabolism: 8, 20
- Xylene degradation: 8, 10
- Chloroalkane and chloroalkene degradation: 8, 9
- Styrene degradation: 7, 16
- Dioxin degradation: 7, 7
- Phosphonate and phosphinate metabolism: 7, 13
- Inositol phosphate metabolism: 6, 5
- Lysine degradation: 6, 23
- Toluene degradation: 6, 8
- Pentose and glucuronate interconversions: 5, 4
- Taurine and hypotaurine metabolism: 5, 15
- D-Glutamine and D-glutamate metabolism: 5, 11
- Tropane, piperidine and pyridine alkaloid biosynthesis: 5, 5
- Caprolactam degradation: 5, 14
- Synthesis and degradation of ketone bodies: 4, 11
- Fluorobenzoate degradation: 4, 8
- Streptomycin biosynthesis: 4, 7
- Glycerolipid metabolism: 4, 6
- Nitrotoluene degradation: 4, 3
- Lipoic acid metabolism: 4, 2
- Phenylpropanoid biosynthesis: 4, 2
- Ascorbate and aldarate metabolism: 3, 3
- Glucosinolate biosynthesis: 3, 5
- Isoquinoline alkaloid biosynthesis: 3, 4
- Arachidonic acid metabolism: 3, 5
- Carotenoid biosynthesis: 3, 1
- Penicillin and cephalosporin biosynthesis: 2, 4
- Novobiocin biosynthesis: 2, 4
- Polycyclic aromatic hydrocarbon degradation: 2, 4
- D-Alanine metabolism: 2, 3
- Polyketide sugar unit biosynthesis: 2, 4
- Naphthalene degradation: 2, 3
- Limonene and pinene degradation: 2, 7
- Primary bile acid biosynthesis: 2, 1
- Retinol metabolism: 2, 3
- Atrazine degradation: 1, 2
- Benzoxazinoid biosynthesis: 1, 1
- Butirosin and neomycin biosynthesis: 1, 1
- Biosynthesis of vancomycin group antibiotics: 1, 3
- Tetracycline biosynthesis: 1, 5
- Aflatoxin biosynthesis: 1, 5
- Zeatin biosynthesis: 1, 1
- N-Glycan biosynthesis: 1, 1
- Ethylbenzene degradation: 1, 3
- Bisphenol degradation: 1, 1
- Biosynthesis of ansamycins: 1, 1

Biomass reaction BIOMASS_REACTION: glycine + L-tyrosine zwitterion + L-aspartate(1-) + L-lysinium(1+) + L-threonine zwitterion + L-isoleucine zwitterion + L-leucine zwitterion + L-valine zwitterion + L-argininium(1+) + L-asparagine zwitterion + glutamate(1-) + L-glutamine zwitterion + L-proline + L-histidine zwitterion + L-alanine zwitterion + L-serine + L-cysteine zwitterion + L-methionine zwitterion + L-phenylalanine + L-tryptophan zwitterion + AMP + GMP(3-) + CMP + UMP(2-) + dAMP + dGMP(2-) + dCMP(2-) + dTMP + glycogen + ATP => ADP + phosphate + biomass